A KEGG organism pathway
Organism: Synechococcus sp. NB0720_010 (Prokaryotes > Bacteria > Cyanobacteriota > Synechococcus)
Projected from a reference pathway through KEGG orthologs, so not all of it need apply to this organism.
Only part of this genome's gene assignments is listed here.

[Reaction sequence 1 (genes listed for only part of it)]
1) Oxaloacetate + Acetyl-CoA <=> Citrate. Reaction R00351.
2) Citrate <=> Isocitrate. Citrate <=> cis-Aconitate + H2O (R01325, EC 4.2.1.3). Catalysed by aconitate hydratase 2 / 2-methylisocitrate dehydratase: acnB (LY254_08700). Then: Isocitrate <=> cis-Aconitate + H2O (R01900, EC 4.2.1.3). Catalysed by aconitate hydratase 2 / 2-methylisocitrate dehydratase: acnB. Alternatively: Citrate <=> Isocitrate (R01324, EC 4.2.1.3). Catalysed by aconitate hydratase 2 / 2-methylisocitrate dehydratase: acnB.
3) Isocitrate => 2-Oxoglutarate. Reaction R01899 then R00268 or R00267 or R00709.

[Further reactions]
Enzyme N6-(dihydrolipoyl)lysine <=> Enzyme N6-(lipoyl)lysine. Enzyme N6-(dihydrolipoyl)lysine + NAD+ <=> Enzyme N6-(lipoyl)lysine + NADH + H+ (R07618, EC 1.8.1.4). Catalysed by dihydrolipoyl dehydrogenase: lpdA (LY254_04975).
Succinate <=> Fumarate. Quinone + Succinate <=> Hydroquinone + Fumarate (R02164, EC 1.3.5.1). Catalysed by succinate dehydrogenase flavoprotein subunit: LY254_12240.
Fumarate <=> (S)-Malate. (S)-Malate <=> Fumarate + H2O (R01082, EC 4.2.1.2). Catalysed by fumarate hydratase, class II: fumC (LY254_02605).
(S)-Malate => Oxaloacetate. (S)-Malate + Quinone <=> Oxaloacetate + Hydroquinone (R00361, EC 1.1.5.4). Catalysed by malate dehydrogenase (quinone): mqo (LY254_05425).
Pyruvate + Thiamin diphosphate => 2-(alpha-Hydroxyethyl)thiamine diphosphate. Pyruvate + Thiamin diphosphate <=> 2-(alpha-Hydroxyethyl)thiamine diphosphate + CO2 (R00014, EC 1.2.4.1). Catalysed by pyruvate dehydrogenase E1 component subunit alpha: pdhA (LY254_11520).
2-(alpha-Hydroxyethyl)thiamine diphosphate + Enzyme N6-(lipoyl)lysine <=> [Dihydrolipoyllysine-residue acetyltransferase] S-acetyldihydrolipoyllysine + Thiamin diphosphate (R03270, EC 1.2.4.1). Catalysed by pyruvate dehydrogenase E1 component subunit alpha: pdhA.

This pathway is Citrate cycle (TCA cycle) - Synechococcus sp. NB0720_010.
KEGG pathway syno00020
Class: Metabolism > Carbohydrate metabolism

[Modules complete in this genome]
Citrate cycle, first carbon oxidation, oxaloacetate => 2-oxoglutarate (M00010)
